Cardiolipin Biosynthesis CL(20:2(11Z,14Z)/18:0/22:5(4Z,7Z,10Z,13Z,16Z)/16:0) (SMP0238306, PW240053)

Organism: Homo sapiens
Category: Metabolite Pathway / Metabolic

Summary:
Cardiolipin (CL) is an important component of the inner mitochondrial membrane where it constitutes about 20% of the total lipid composition. It is essential for the optimal function of numerous enzymes that are involved in mitochondrial energy metabolism (Wikipedia). Cardiolipin biosynthesis occurs mainly in the mitochondria, but there also exists an alternative synthesis route for CDP-diacylglycerol that takes place in the endoplasmic reticulum. This second route may supplement this pathway. All membrane-localized enzymes are coloured dark green in the image. First, dihydroxyacetone phosphate (or glycerone phosphate) from glycolysis is used by the cytosolic enzyme glycerol-3-phosphate dehydrogenase [NAD(+)] to synthesize sn-glycerol 3-phosphate. Second, the mitochondrial outer membrane enzyme glycerol-3-phosphate acyltransferase esterifies an acyl-group to the sn-1 position of sn-glycerol 3-phosphate to form 1-acyl-sn-glycerol 3-phosphate (lysophosphatidic acid or LPA). Third, the enzyme 1-acyl-sn-glycerol-3-phosphate acyltransferase converts LPA into phosphatidic acid (PA or 1,2-diacyl-sn-glycerol 3-phosphate) by esterifying an acyl-group to the sn-2 position of the glycerol backbone. PA is then transferred to the inner mitochondrial membrane to continue cardiolipin synthesis. Fourth, magnesium-dependent phosphatidate cytidylyltransferase catalyzes the conversion of PA into CDP-diacylglycerol. Fifth, CDP-diacylglycerol--glycerol-3-phosphate 3-phosphatidyltransferase synthesizes phosphatidylglycerophosphate (PGP). Sixth, phosphatidylglycerophosphatase and protein-tyrosine phosphatase dephosphorylates PGP to form phosphatidylglycerol (PG). Last, cardiolipin synthase catalyzes the synthesis of cardiolipin by transferring a phosphatidyl group from a second CDP-diacylglycerol to PG. It requires a divalent metal cation cofactor.

Reactions among these elements:
1. Dihydroxyacetone phosphate + NADH => Glycerol 3-phosphate + NAD; catalysed by Glycerol-3-phosphate dehydrogenase [NAD(+)], cytoplasmic (GPD1)
2. Eicosadienoyl-CoA + Glycerol 3-phosphate => Coenzyme A + LysoPA(20:2(11Z,14Z)/0:0); catalysed by Glycerol-3-phosphate acyltransferase (GPAM)

Proteins:
Glycerol-3-phosphate dehydrogenase [NAD(+)], cytoplasmic (GPD1, P21695); 1-Acyl-sn-glycerol-3-phosphate acyltransferase epsilon (AGPAT5, Q9NUQ2); Phosphatidate cytidylyltransferase 2 (CDS2, O95674); CDP-diacylglycerol--glycerol-3-phosphate 3-phosphatidyltransferase, mitochondrial (PGS1, Q32NB8); Phosphatidylglycerophosphatase and protein-tyrosine phosphatase 1 (PTPMT1, Q8WUK0); Cardiolipin synthase (CRLS1, Q9UJA2); Glycerol-3-phosphate acyltransferase

Genes in the diagram:
GPAM

Metabolites:
CDP-DG(22:5(4Z,7Z,10Z,13Z,16Z)/16:0); Coenzyme A; Cytidine monophosphate; Cytidine triphosphate; Dihydroxyacetone phosphate; Eicosadienoyl-CoA; Glycerol 3-phosphate; Hydrogen Ion; LysoPA(20:2(11Z,14Z)/0:0); NAD; NADH; PA(20:2(11Z,14Z)/18:0); PG(16:0/16:0); Phosphate; Pyrophosphate; Stearoyl-CoA; Water

References:
PMID 16678169, PMID 21173190, PMID 22409430, PMID 18238778, PMID 24549054, PMID 7772607, PMID 14702039, PMID 17974005